Biosynthesis of secondary metabolites - Candidatus Uabimicrobium helgolandensis (part 2 of 2)
KEGG pathway uhl01110
Organism: Candidatus Uabimicrobium helgolandensis (Prokaryotes > Bacteria > Planctomycetota > Uabimicrobium)
Genes are placed on KEGG's reference pathway by orthology. The organism may not use every step.

## Further reactions
- Pyruvate <=> Acetyl-CoA. Pyruvate + CoA + NAD+ <=> Acetyl-CoA + CO2 + NADH + H+ (R00209, EC 1.2.1.104). Catalysed by pyruvate dehydrogenase E1 component subunit alpha: pdhA (UABHE_005040), pdhA (UABHE_006116); pyruvate dehydrogenase E1 component subunit beta: UABHE_005041, UABHE_006117; dihydrolipoyl dehydrogenase: lpdA; pyruvate dehydrogenase E2 component (dihydrolipoyllysine-residue acetyltransferase): UABHE_005042, UABHE_006118.
- Pyruvate <=> Acetyl-CoA. 2 Reduced ferredoxin + Acetyl-CoA + CO2 + 2 H+ <=> 2 Oxidized ferredoxin + Pyruvate + CoA (R01196, EC 1.2.7.11). Catalysed by 2-oxoglutarate/2-oxoacid ferredoxin oxidoreductase subunit alpha: UABHE_005022; 2-oxoglutarate/2-oxoacid ferredoxin oxidoreductase subunit beta: UABHE_005023.
- Sinapyl alcohol <=> Syringyl lignin (R03919, EC 1.11.1.21). Catalysed by catalase-peroxidase: katG (UABHE_001701).
- 3,4-Dihydroxy-L-phenylalanine <=> Dopamine. 3,4-Dihydroxy-L-phenylalanine <=> Dopamine + CO2 (R02080, EC 4.1.1.28). Catalysed by aromatic-L-amino-acid/L-tryptophan decarboxylase: UABHE_001939.
- L-Tyrosine <=> 3-(4-Hydroxyphenyl)pyruvate. L-Tyrosine + 2-Oxoglutarate <=> 3-(4-Hydroxyphenyl)pyruvate + L-Glutamate (R00734, EC 2.6.1.1, 2.6.1.9). Catalysed by aspartate aminotransferase: UABHE_000195, UABHE_001519, UABHE_002055; histidinol-phosphate aminotransferase: hisC.
- L-Tyrosine <=> Tyramine. L-Tyrosine <=> Tyramine + CO2 (R00736, EC 4.1.1.28). Catalysed by aromatic-L-amino-acid/L-tryptophan decarboxylase: UABHE_001939.
- Coniferyl alcohol <=> Guaiacyl lignin (R02596, EC 1.11.1.21). Catalysed by catalase-peroxidase: katG.
- 4-Coumaryl alcohol <=> p-Hydroxyphenyl lignin (R04007, EC 1.11.1.21). Catalysed by catalase-peroxidase: katG.
- Dimethylallyl diphosphate <=> tRNA containing 6-isopentenyladenosine. Dimethylallyl diphosphate + tRNA adenine <=> Diphosphate + tRNA containing 6-isopentenyladenosine (R01122, EC 2.5.1.75). Catalysed by tRNA dimethylallyltransferase: miaA (UABHE_003109).
- L-Valine <=> 3-Methyl-2-oxobutanoic acid. L-Valine + Pyruvate <=> 3-Methyl-2-oxobutanoic acid + L-Alanine (R01215, EC 2.6.1.66). Catalysed by alanine-synthesizing transaminase: UABHE_001873.
- 2-Oxoglutarate <=> Succinyl-CoA. 2 Reduced ferredoxin + Succinyl-CoA + CO2 + 2 H+ <=> 2 Oxidized ferredoxin + 2-Oxoglutarate + CoA (R01197, EC 1.2.7.11, 1.2.7.3). Catalysed by 2-oxoglutarate/2-oxoacid ferredoxin oxidoreductase subunit alpha: UABHE_005022; 2-oxoglutarate/2-oxoacid ferredoxin oxidoreductase subunit beta: UABHE_005023.
- 2-Oxoglutarate <=> Succinyl-CoA. 2-Oxoglutarate + CoA + NAD+ <=> Succinyl-CoA + CO2 + NADH + H+ (R08549, EC 1.2.1.105). Catalysed by 2-oxoglutarate dehydrogenase E1 component: UABHE_000945; dihydrolipoyl dehydrogenase: lpdA; 2-oxoglutarate dehydrogenase E2 component (dihydrolipoamide succinyltransferase): odhB (UABHE_005240), UABHE_006701.
- L-Glutamate <=> 2-Oxoglutarate. 2 L-Glutamate + NADP+ <=> L-Glutamine + 2-Oxoglutarate + NADPH + H+ (R00114, EC 1.4.1.13). Catalysed by glutamate synthase (NADPH) small chain: UABHE_004153.
- Links L-2,4-Diaminobutanoate and 1,3-Diaminopropane. L-2,4-Diaminobutanoate <=> 1,3-Diaminopropane + CO2 (R07650, EC 4.1.1.86). Catalysed by L-2,4-diaminobutyrate decarboxylase: UABHE_001539.
- Uroporphyrinogen I <=> Coproporphyrinogen I. Uroporphyrinogen I <=> Coproporphyrinogen I + 4 CO2 (R04972, EC 4.1.1.37). Catalysed by uroporphyrinogen decarboxylase: hemE.
- Coproporphyrinogen III <=> Coproporphyrin III. Coproporphyrinogen III + 3 Oxygen <=> Coproporphyrin III + 3 Hydrogen peroxide (R04178, EC 1.3.3.15). Catalysed by protoporphyrinogen/coproporphyrinogen III oxidase: hemG.
- Heme <=> Heme O. Heme + H2O + trans,trans-Farnesyl diphosphate <=> Heme O + Diphosphate (R07411, EC 2.5.1.141). Catalysed by heme o synthase: cyoE (UABHE_002357).
- 3-Phospho-D-glycerate <=> 3-Phospho-D-glyceroyl phosphate. ATP + 3-Phospho-D-glycerate <=> ADP + 3-Phospho-D-glyceroyl phosphate (R01512, EC 2.7.2.3). Catalysed by phosphoglycerate kinase: pgk (UABHE_001762).
- 3-Phospho-D-glycerate <=> 3-Phosphonooxypyruvate. 3-Phospho-D-glycerate + NAD+ <=> 3-Phosphonooxypyruvate + NADH + H+ (R01513, EC 1.1.1.95). Catalysed by D-3-phosphoglycerate dehydrogenase / 2-oxoglutarate reductase: UABHE_004648.
- L-Serine <=> Pyruvate. L-Serine <=> Pyruvate + Ammonia (R00220, EC 4.3.1.19). Catalysed by threonine dehydratase: UABHE_001449.
- O-Phospho-L-serine <=> 3-Phosphonooxypyruvate. O-Phospho-L-serine + 2-Oxoglutarate <=> 3-Phosphonooxypyruvate + L-Glutamate (R04173, EC 2.6.1.52). Catalysed by phosphoserine aminotransferase: serC (UABHE_005558).
- L-Serine <=> L-Cysteine. L-Serine + Hydrogen sulfide <=> L-Cysteine + H2O (R00891, EC 4.2.1.22). Catalysed by cystathionine beta-synthase: UABHE_000620.
- L-Serine <=> L-Cystathionine. L-Serine + L-Homocysteine <=> L-Cystathionine + H2O (R01290, EC 4.2.1.22). Catalysed by cystathionine beta-synthase: UABHE_000620.
- L-Cystathionine <=> L-Cysteine. L-Cystathionine + H2O <=> L-Cysteine + Ammonia + 2-Oxobutanoate (R01001, EC 4.4.1.1). Catalysed by cystathionine gamma-lyase: UABHE_000621.
- L-Cystathionine <=> L-Homocysteine. L-Cystathionine + H2O <=> L-Homocysteine + Ammonia + Pyruvate (R01286, EC 4.4.1.13). Catalysed by cysteine-S-conjugate beta-lyase: UABHE_002373.
- L-Homocysteine <=> L-Methionine. 5-Methyltetrahydrofolate + L-Homocysteine <=> Tetrahydrofolate + L-Methionine (R00946, EC 2.1.1.13). Catalysed by 5-methyltetrahydrofolate--homocysteine methyltransferase: metH (UABHE_005475).
- 2-(2'-Methylthio)ethylmalic acid <=> 3-(2'-Methylthio)ethylmalic acid (R08620, EC 4.2.1.170). Catalysed by 3-isopropylmalate/(R)-2-methylmalate dehydratase large subunit: lysF.
- 2-Oxo-5-methylthiopentanoic acid <=> Homomethionine. 2-Oxo-5-methylthiopentanoic acid + L-Amino acid <=> Homomethionine + 2-Oxo acid (R08622, EC 2.6.1.-). Catalysed by branched-chain amino acid aminotransferase: UABHE_005418.
- D-Glycerate <=> 2-Phospho-D-glycerate. D-Glycerate + ATP <=> 2-Phospho-D-glycerate + ADP (R08572, EC 2.7.1.165). Catalysed by glycerate 2-kinase: UABHE_006141.
- 2-Phospho-D-glycerate <=> Phosphoenolpyruvate. 2-Phospho-D-glycerate <=> Phosphoenolpyruvate + H2O (R00658, EC 4.2.1.11). Catalysed by enolase 1/2/3: eno (UABHE_001859).
- 2-Phospho-D-glycerate <=> 3-Phospho-D-glycerate (R01518, EC 5.4.2.11, 5.4.2.12). Catalysed by 2,3-bisphosphoglycerate-dependent phosphoglycerate mutase: UABHE_004051; 2,3-bisphosphoglycerate-independent phosphoglycerate mutase: gpmI (UABHE_001670).
- Ammonia <=> Carbamoyl phosphate. ATP + Ammonia + HCO3- <=> ADP + Carbamoyl phosphate + H2O (R00150, EC 2.7.2.2). Catalysed by carbamate kinase: arcC (UABHE_006444).
- Ammonia <=> L-Glutamine. L-Glutamine + H2O <=> L-Glutamate + Ammonia (R00256, EC 3.5.1.2). Catalysed by glutaminase: glsA (UABHE_002111).
- L-Proline <=> (S)-1-Pyrroline-5-carboxylate. L-Proline + Quinone <=> (S)-1-Pyrroline-5-carboxylate + Hydroquinone (R01253, EC 1.5.5.2). Catalysed by proline dehydrogenase: UABHE_006464.
- ATP + Glycerol <=> ADP + sn-Glycerol 3-phosphate (R00847, EC 2.7.1.30). Catalysed by glycerol kinase: glpK (UABHE_002126), glpK (UABHE_004552).
- ADP <=> ATP. ATP + H2O <=> ADP + Orthophosphate (R00086, EC 3.6.1.15). Catalysed by nucleoside-triphosphatase: UABHE_000964.
- Links D-Glyceraldehyde and D-Glycerate. D-Glyceraldehyde + NAD+ + H2O <=> D-Glycerate + NADH + H+ (R01752, EC 1.2.1.3). Catalysed by aldehyde dehydrogenase (NAD+): UABHE_000256, UABHE_004382.
- Links Triacylglycerol and 1,2-Diacyl-sn-glycerol. Triacylglycerol + H2O <=> 1,2-Diacyl-sn-glycerol + Fatty acid (R02250, EC 3.1.1.3). Catalysed by triacylglycerol lipase: UABHE_001872.
- CDP-diacylglycerol <=> Phosphatidylserine. CDP-diacylglycerol + L-Serine <=> CMP + Phosphatidylserine (R01800, EC 2.7.8.8). Catalysed by CDP-diacylglycerol---serine O-phosphatidyltransferase: pssA (UABHE_006646).
- Phosphatidylserine <=> Phosphatidylethanolamine. Phosphatidylserine <=> Phosphatidylethanolamine + CO2 (R02055, EC 4.1.1.65). Catalysed by phosphatidylserine decarboxylase: asd (UABHE_003180).
- Phosphatidate <=> CDP-diacylglycerol. CTP + Phosphatidate <=> Diphosphate + CDP-diacylglycerol (R01799, EC 2.7.7.41). Catalysed by phosphatidate cytidylyltransferase: UABHE_000949, UABHE_004081, UABHE_004511, UABHE_004554.
- 1,2-Diacyl-sn-glycerol <=> Phosphatidate. ATP + 1,2-Diacyl-sn-glycerol <=> ADP + Phosphatidate (R02240, EC 2.7.1.107). Catalysed by diacylglycerol kinase (ATP): UABHE_004083.
- Phosphatidylethanolamine <=> Phosphatidyl-N-methylethanolamine. S-Adenosyl-L-methionine + Phosphatidylethanolamine <=> S-Adenosyl-L-homocysteine + Phosphatidyl-N-methylethanolamine (R02056, EC 2.1.1.17). Catalysed by phosphatidylethanolamine/phosphatidyl-N-methylethanolamine N-methyltransferase: UABHE_006156.
- Phosphatidyl-N-methylethanolamine <=> Phosphatidyl-N-dimethylethanolamine. S-Adenosyl-L-methionine + Phosphatidyl-N-methylethanolamine <=> S-Adenosyl-L-homocysteine + Phosphatidyl-N-dimethylethanolamine (R03424, EC 2.1.1.71). Catalysed by phosphatidylethanolamine/phosphatidyl-N-methylethanolamine N-methyltransferase: UABHE_006156.
- Phosphatidyl-N-dimethylethanolamine <=> Phosphatidylcholine. S-Adenosyl-L-methionine + Phosphatidyl-N-dimethylethanolamine <=> S-Adenosyl-L-homocysteine + Phosphatidylcholine (R01320, EC 2.1.1.71). Catalysed by phosphatidylethanolamine/phosphatidyl-N-methylethanolamine N-methyltransferase: UABHE_006156.
- ADP <=> ATP. ATP + NDP <=> ADP + Nucleoside triphosphate (R00331, EC 2.7.4.6). Catalysed by nucleoside-diphosphate kinase: ndk (UABHE_004604).
- L-Ornithine <=> L-Glutamate 5-semialdehyde. L-Ornithine + 2-Oxoglutarate <=> L-Glutamate 5-semialdehyde + L-Glutamate (R00667, EC 2.6.1.13). Catalysed by ornithine--oxo-acid transaminase: rocD (UABHE_003138).
- sn-Glycerol 3-phosphate <=> Glycerone phosphate. sn-Glycerol 3-phosphate + NAD+ <=> Glycerone phosphate + NADH + H+ (R00842, EC 1.1.1.94). Catalysed by glycerol-3-phosphate dehydrogenase (NAD(P)+): UABHE_001807, UABHE_002423.
- sn-Glycerol 3-phosphate <=> Glycerone phosphate. sn-Glycerol 3-phosphate + NADP+ <=> Glycerone phosphate + NADPH + H+ (R00844, EC 1.1.1.94). Catalysed by glycerol-3-phosphate dehydrogenase (NAD(P)+): UABHE_001807, UABHE_002423.
- sn-Glycerol 3-phosphate <=> Glycerone phosphate. sn-Glycerol 3-phosphate + FAD <=> Glycerone phosphate + FADH2 (R00848, EC 1.1.5.3). Catalysed by glycerol-3-phosphate dehydrogenase: UABHE_005403.
- D-Ribulose 5-phosphate <=> D-Xylulose 5-phosphate (R01529, EC 5.1.3.1). Catalysed by ribulose-phosphate 3-epimerase: rpe (UABHE_002025).
- 2-Polyprenyl-6-methoxy-1,4-benzoquinone <=> 2-Polyprenyl-3-methyl-6-methoxy-1,4-benzoquinone. 2-Polyprenyl-6-methoxy-1,4-benzoquinone + S-Adenosyl-L-methionine <=> 2-Polyprenyl-3-methyl-6-methoxy-1,4-benzoquinone + S-Adenosyl-L-homocysteine (R08774). Catalysed by demethylmenaquinone methyltransferase / 2-methoxy-6-polyprenyl-1,4-benzoquinol methylase: UABHE_004925, ubiE.
- D-Fructose 6-phosphate <=> D-Fructose 1,6-bisphosphate. ATP + D-Fructose 6-phosphate <=> ADP + D-Fructose 1,6-bisphosphate (R00756, EC 2.7.1.11). Catalysed by ATP-dependent phosphofructokinase / diphosphate-dependent phosphofructokinase: UABHE_001052, UABHE_001517, UABHE_005863.
- D-Fructose 1,6-bisphosphate <=> Glycerone phosphate + D-Glyceraldehyde 3-phosphate (R01068, EC 4.1.2.13). Catalysed by fructose-bisphosphate aldolase, class I: UABHE_002359.
- D-Glyceraldehyde 3-phosphate <=> Glycerone phosphate (R01015, EC 5.3.1.1). Catalysed by triosephosphate isomerase (TIM): tpiA (UABHE_005587).
- D-Glyceraldehyde 3-phosphate <=> 3-Phospho-D-glyceroyl phosphate. D-Glyceraldehyde 3-phosphate + Orthophosphate + NAD+ <=> 3-Phospho-D-glyceroyl phosphate + NADH + H+ (R01061, EC 1.2.1.12). Catalysed by glyceraldehyde 3-phosphate dehydrogenase (phosphorylating): gap (UABHE_006711).
- D-Glyceraldehyde 3-phosphate + D-Fructose 6-phosphate <=> D-Erythrose 4-phosphate + D-Xylulose 5-phosphate. D-Fructose 6-phosphate + D-Glyceraldehyde 3-phosphate <=> D-Erythrose 4-phosphate + D-Xylulose 5-phosphate (R01067, EC 2.2.1.1). Catalysed by transketolase: tkt (UABHE_002123).
- D-Glyceraldehyde 3-phosphate + Sedoheptulose 7-phosphate <=> D-Xylulose 5-phosphate + D-Ribose 5-phosphate. Sedoheptulose 7-phosphate + D-Glyceraldehyde 3-phosphate <=> D-Ribose 5-phosphate + D-Xylulose 5-phosphate (R01641, EC 2.2.1.1). Catalysed by transketolase: tkt.
- D-Ribose 5-phosphate <=> 5-Phospho-alpha-D-ribose 1-diphosphate. ATP + D-Ribose 5-phosphate <=> AMP + 5-Phospho-alpha-D-ribose 1-diphosphate (R01049, EC 2.7.6.1). Catalysed by ribose-phosphate pyrophosphokinase: UABHE_002600.
- D-Ribose 5-phosphate <=> D-Ribulose 5-phosphate (R01056, EC 5.3.1.6). Catalysed by ribose 5-phosphate isomerase A: rpiA (UABHE_000898); ribose 5-phosphate isomerase B: rpiB (UABHE_005410).
- D-Glyceraldehyde 3-phosphate + Sedoheptulose 7-phosphate <=> D-Erythrose 4-phosphate + D-Fructose 6-phosphate. Sedoheptulose 7-phosphate + D-Glyceraldehyde 3-phosphate <=> D-Erythrose 4-phosphate + D-Fructose 6-phosphate (R08575, EC 2.2.1.2). Catalysed by transaldolase: tal (UABHE_000885); transaldolase / glucose-6-phosphate isomerase: UABHE_000884.
- D-Fructose 6-phosphate <=> D-Fructose 1,6-bisphosphate. Diphosphate + D-Fructose 6-phosphate <=> Orthophosphate + D-Fructose 1,6-bisphosphate (R00764, EC 2.7.1.90). Catalysed by ATP-dependent phosphofructokinase / diphosphate-dependent phosphofructokinase: UABHE_001052, UABHE_001517, UABHE_005863.
- 2-Oxoadipate <=> Glutaryl-CoA. 2-Oxoadipate + CoA + NAD+ <=> Glutaryl-CoA + CO2 + NADH + H+ (R01933, EC 1.2.1.-). Catalysed by dihydrolipoyl dehydrogenase: lpdA; 2-oxoglutarate dehydrogenase E2 component (dihydrolipoamide succinyltransferase): odhB, UABHE_006701.
- Glutaryl-CoA <=> Crotonoyl-CoA. Glutaryl-CoA + Electron-transferring flavoprotein <=> Crotonoyl-CoA + Reduced electron-transferring flavoprotein + CO2 (R02488, EC 1.3.8.6). Catalysed by glutaryl-CoA dehydrogenase: UABHE_004607.
- Cephalosporin C <=> (7R)-7-(5-Carboxy-5-oxopentanoyl)aminocephalosporinate. Cephalosporin C + H2O + Oxygen <=> (7R)-7-(5-Carboxy-5-oxopentanoyl)aminocephalosporinate + Ammonia + Hydrogen peroxide (R07400, EC 1.4.3.3). Catalysed by D-amino-acid oxidase: UABHE_001582.
- Indole <=> L-Tryptophan. L-Serine + Indole <=> L-Tryptophan + H2O (R00674, EC 4.2.1.20). Catalysed by tryptophan synthase alpha chain: trpA; tryptophan synthase beta chain: trpB.
- L-Arginine <=> Urea + L-Ornithine. L-Arginine + H2O <=> L-Ornithine + Urea (R00551, EC 3.5.3.1). Catalysed by arginase: rocF (UABHE_002129).
- Agmatine <=> N-Carbamoylputrescine. Agmatine + H2O <=> N-Carbamoylputrescine + Ammonia (R01416, EC 3.5.3.12). Catalysed by agmatine deiminase: UABHE_000304.
- Isocitrate <=> Oxalosuccinate. Isocitrate + NADP+ <=> Oxalosuccinate + NADPH + H+ (R01899, EC 1.1.1.42). Catalysed by isocitrate dehydrogenase: UABHE_003562.
- Oxalosuccinate <=> 2-Oxoglutarate. Oxalosuccinate <=> 2-Oxoglutarate + CO2 (R00268, EC 1.1.1.42). Catalysed by isocitrate dehydrogenase: UABHE_003562.
- (S)-Malate <=> Fumarate. (S)-Malate <=> Fumarate + H2O (R01082, EC 4.2.1.2). Catalysed by fumarate hydratase, class II: fumC (UABHE_006577).
- D-Glucose 1-phosphate <=> alpha-D-Glucose 6-phosphate (R00959, EC 5.4.2.2). Catalysed by phosphomannomutase / phosphoglucomutase: UABHE_001311.
- alpha-D-Glucose 6-phosphate <=> beta-D-Glucose 6-phosphate (R02739, EC 5.3.1.9). Catalysed by transaldolase / glucose-6-phosphate isomerase: UABHE_000884.
- alpha-D-Glucose 6-phosphate <=> beta-D-Fructose 6-phosphate (R02740, EC 5.3.1.9). Catalysed by transaldolase / glucose-6-phosphate isomerase: UABHE_000884.
- alpha-D-Glucose 6-phosphate <=> D-Fructose 6-phosphate (R13199, EC 5.3.1.9). Catalysed by transaldolase / glucose-6-phosphate isomerase: UABHE_000884.
- D-Glucose 1-phosphate <=> D-Glucose 6-phosphate (R08639, EC 5.4.2.2). Catalysed by phosphomannomutase / phosphoglucomutase: UABHE_001311.
- D-Glucose 6-phosphate <=> D-Glucose. ATP + D-Glucose <=> ADP + D-Glucose 6-phosphate (R00299, EC 2.7.1.2). Catalysed by glucokinase: UABHE_002661.
- D-Glucose <=> D-Glucono-1,5-lactone. D-Glucose + Ubiquinone <=> D-Glucono-1,5-lactone + Ubiquinol (R06620, EC 1.1.5.2). Catalysed by quinoprotein glucose dehydrogenase: UABHE_004264.
- D-Glucose 6-phosphate <=> D-Fructose 6-phosphate (R00771, EC 5.3.1.9). Catalysed by transaldolase / glucose-6-phosphate isomerase: UABHE_000884.
- 1D-myo-Inositol 3-phosphate <=> myo-Inositol. 1D-myo-Inositol 3-phosphate + H2O <=> myo-Inositol + Orthophosphate (R01187, EC 3.1.3.25). Catalysed by myo-inositol-1(or 4)-monophosphatase: UABHE_000691, UABHE_003448.
- 1-Amino-1-deoxy-scyllo-inositol 4-phosphate <=> 1-Guanidino-1-deoxy-scyllo-inositol 4-phosphate. L-Arginine + 1-Amino-1-deoxy-scyllo-inositol 4-phosphate <=> L-Ornithine + 1-Guanidino-1-deoxy-scyllo-inositol 4-phosphate (R03477, EC 2.1.4.2). Catalysed by scyllo-inosamine-4-phosphate amidinotransferase 1: UABHE_004238.
- Starch <=> D-Glucose 1-phosphate. Starch + Orthophosphate <=> Amylose + D-Glucose 1-phosphate (R02111, EC 2.4.1.1). Catalysed by glycogen phosphorylase: UABHE_004492.
- Starch <=> Maltose + Dextrin. Starch <=> Dextrin + Maltose (R02112, EC 3.2.1.1). Catalysed by alpha-amylase: UABHE_003327; maltose alpha-D-glucosyltransferase / alpha-amylase: UABHE_000418.
- Maltodextrin <=> Maltose. Maltodextrin + H2O <=> Maltose (R11262, EC 3.2.1.1). Catalysed by alpha-amylase: UABHE_003327; maltose alpha-D-glucosyltransferase / alpha-amylase: UABHE_000418.
- Succinate <=> Succinyl-CoA. ATP + Succinate + CoA <=> ADP + Orthophosphate + Succinyl-CoA (R00405, EC 6.2.1.5). Catalysed by succinyl-CoA synthetase alpha subunit: sucD (UABHE_002441); succinyl-CoA synthetase beta subunit: sucC (UABHE_002442).
- Succinate <=> Fumarate. Quinone + Succinate <=> Hydroquinone + Fumarate (R02164, EC 1.3.5.1). Catalysed by succinate dehydrogenase flavoprotein subunit: UABHE_000116; succinate dehydrogenase iron-sulfur subunit: UABHE_000115; succinate dehydrogenase cytochrome b subunit: UABHE_000117.
- L-Threonine <=> Glycine. L-Threonine <=> Glycine + Acetaldehyde (R00751, EC 4.1.2.48). Catalysed by threonine aldolase: ltaE (UABHE_002119).
- L-Threonine <=> 2-Oxobutanoate. L-Threonine <=> 2-Oxobutanoate + Ammonia (R00996, EC 4.3.1.19). Catalysed by threonine dehydratase: UABHE_001449.
- Penicillin <=> 6-Aminopenicillanate. Penicillin + H2O <=> Carboxylate + 6-Aminopenicillanate (R02170, EC 3.5.1.11). Catalysed by penicillin G amidase: UABHE_002884, UABHE_004528, UABHE_005213.
- Fe-coproporphyrin III <=> Coproporphyrin III. Fe-coproporphyrin III + 2 H+ <=> Coproporphyrin III + Fe2+ (R11329, EC 4.99.1.9). Catalysed by protoporphyrin/coproporphyrin ferrochelatase: hemH.
- Aminofructose 6-phosphate <=> Iminoerythrose 4-phosphate. Aminofructose 6-phosphate + D-Ribose 5-phosphate <=> Iminoerythrose 4-phosphate + Sedoheptulose 7-phosphate (R06590, EC 2.2.1.1). Catalysed by transketolase: tkt.
- AMP <=> ADP. ATP + AMP <=> 2 ADP (R00127, EC 2.7.4.3). Catalysed by adenylate kinase: UABHE_000439.
- Xanthosine 5'-phosphate <=> Xanthine. Xanthosine 5'-phosphate + Diphosphate <=> Xanthine + 5-Phospho-alpha-D-ribose 1-diphosphate (R02142, EC 2.4.2.8). Catalysed by hypoxanthine phosphoribosyltransferase: hpt (UABHE_002609).
- Xanthosine 5'-phosphate <=> Xanthosine. Xanthosine 5'-phosphate + H2O <=> Xanthosine + Orthophosphate (R02719, EC 3.1.3.5). Catalysed by 5'/3'-nucleotidase: surE (UABHE_002553); 5'-nucleotidase / UDP-sugar diphosphatase: UABHE_006111.
- Xanthosine <=> Xanthine. Xanthosine + Orthophosphate <=> Xanthine + alpha-D-Ribose 1-phosphate (R02297, EC 2.4.2.1). Catalysed by purine-nucleoside phosphorylase: UABHE_005331.
- L-Asparagine <=> L-Aspartate. L-Asparagine + H2O <=> L-Aspartate + Ammonia (R00485, EC 3.5.1.1). Catalysed by L-asparaginase: ansA (UABHE_000199).
- Sulfate <=> Adenylyl sulfate. ATP + Sulfate <=> Diphosphate + Adenylyl sulfate (R00529, EC 2.7.7.4). Catalysed by bifunctional enzyme CysN/CysC: UABHE_006567; sulfate adenylyltransferase subunit 2: cysD (UABHE_006566).
- L-Asparagine <=> L-Aspartate. ATP + L-Aspartate + L-Glutamine + H2O <=> AMP + Diphosphate + L-Asparagine + L-Glutamate (R00578, EC 6.3.5.4). Catalysed by asparagine synthase (glutamine-hydrolysing): asnB (UABHE_001103), asnB (UABHE_001827).
- Ethanol <=> Acetaldehyde. Ethanol + NADP+ <=> Acetaldehyde + NADPH + H+ (R00746, EC 1.1.1.2). Catalysed by alcohol dehydrogenase (NADP+): UABHE_004138.
- Ethanol <=> Acetaldehyde. Ethanol + NAD+ <=> Acetaldehyde + NADH + H+ (R00754, EC 1.1.1.1). Catalysed by S-(hydroxymethyl)glutathione dehydrogenase / alcohol dehydrogenase: UABHE_005080.
- L-Leucine <=> 4-Methyl-2-oxopentanoate. L-Leucine + 2-Oxoglutarate <=> 4-Methyl-2-oxopentanoate + L-Glutamate (R01090, EC 2.6.1.42). Catalysed by branched-chain amino acid aminotransferase: UABHE_005418.
- Butanoyl-CoA <=> Crotonoyl-CoA. Butanoyl-CoA + FAD <=> FADH2 + Crotonoyl-CoA (R01175, EC 1.3.3.6, 1.3.8.1). Catalysed by acyl-CoA oxidase: UABHE_001046; butyryl-CoA dehydrogenase: UABHE_002132, UABHE_002757.
- beta-D-Glucose <=> beta-D-Glucose 6-phosphate. ATP + beta-D-Glucose <=> ADP + beta-D-Glucose 6-phosphate (R01600, EC 2.7.1.2). Catalysed by glucokinase: UABHE_002661.
- Apo-[acyl-carrier protein] <=> Acyl-carrier protein. CoA + Apo-[acyl-carrier protein] <=> Adenosine 3',5'-bisphosphate + Acyl-carrier protein (R01625, EC 2.7.8.7). Catalysed by holo-[acyl-carrier protein] synthase: acpS (UABHE_005146).
- alpha-D-Glucose <=> alpha-D-Glucose 6-phosphate. ATP + alpha-D-Glucose <=> ADP + alpha-D-Glucose 6-phosphate (R01786, EC 2.7.1.2). Catalysed by glucokinase: UABHE_002661.
- Homoisocitrate <=> 2-Oxoadipate. Homoisocitrate + NAD+ <=> 2-Oxoadipate + CO2 + NADH + H+ (R01934, EC 1.1.1.87). Catalysed by methanogen homoisocitrate dehydrogenase: UABHE_005674.
- (S)-3-Hydroxybutanoyl-CoA <=> Acetoacetyl-CoA. (S)-3-Hydroxybutanoyl-CoA + NAD+ <=> Acetoacetyl-CoA + NADH + H+ (R01975, EC 1.1.1.35). Catalysed by 3-hydroxyacyl-CoA dehydrogenase / enoyl-CoA hydratase / 3-hydroxybutyryl-CoA epimerase: UABHE_002235.
- Prunasin <=> Mandelonitrile. Prunasin + H2O <=> Mandelonitrile + D-Glucose (R02558, EC 3.2.1.21). Catalysed by beta-glucosidase: UABHE_004743.
- Prunasin <=> Amygdalin. Prunasin + D-Glucose <=> Amygdalin + H2O (R02985, EC 3.2.1.21). Catalysed by beta-glucosidase: UABHE_004743.
- (S)-3-Hydroxybutanoyl-CoA <=> Crotonoyl-CoA. (S)-3-Hydroxybutanoyl-CoA <=> Crotonoyl-CoA + H2O (R03026, EC 4.2.1.150, 4.2.1.17). Catalysed by short-chain-enoyl-CoA hydratase: UABHE_001309; 3-hydroxyacyl-CoA dehydrogenase / enoyl-CoA hydratase / 3-hydroxybutyryl-CoA epimerase: UABHE_002235.
- (S)-2-Methylbutanoyl-CoA <=> 2-Methylbut-2-enoyl-CoA. (S)-2-Methylbutanoyl-CoA + Acceptor <=> 2-Methylbut-2-enoyl-CoA + Reduced acceptor (R03172, EC 1.3.8.1). Catalysed by butyryl-CoA dehydrogenase: UABHE_002132, UABHE_002757.
- 5-Phosphoribosylamine <=> 5'-Phosphoribosylglycinamide. ATP + 5-Phosphoribosylamine + Glycine <=> ADP + Orthophosphate + 5'-Phosphoribosylglycinamide (R04144, EC 6.3.4.13). Catalysed by phosphoribosylamine---glycine ligase: UABHE_006572.
- 1-(5'-Phosphoribosyl)-5-amino-4-(N-succinocarboxamide)-imidazole <=> 1-(5'-Phosphoribosyl)-5-amino-4-imidazolecarboxamide. 1-(5'-Phosphoribosyl)-5-amino-4-(N-succinocarboxamide)-imidazole <=> Fumarate + 1-(5'-Phosphoribosyl)-5-amino-4-imidazolecarboxamide (R04559, EC 4.3.2.2). Catalysed by adenylosuccinate lyase: UABHE_005495.
- (2S,3S)-3-Hydroxy-2-methylbutanoyl-CoA <=> 2-Methylacetoacetyl-CoA. (2S,3S)-3-Hydroxy-2-methylbutanoyl-CoA + NAD+ <=> 2-Methylacetoacetyl-CoA + NADH + H+ (R04203, EC 1.1.1.35). Catalysed by 3-hydroxyacyl-CoA dehydrogenase / enoyl-CoA hydratase / 3-hydroxybutyryl-CoA epimerase: UABHE_002235.
- (2S,3S)-3-Hydroxy-2-methylbutanoyl-CoA <=> 2-Methylbut-2-enoyl-CoA. (2S,3S)-3-Hydroxy-2-methylbutanoyl-CoA <=> 2-Methylbut-2-enoyl-CoA + H2O (R04204, EC 4.2.1.17). Catalysed by 3-hydroxyacyl-CoA dehydrogenase / enoyl-CoA hydratase / 3-hydroxybutyryl-CoA epimerase: UABHE_002235.
- 2-Octaprenyl-6-methoxy-1,4-benzoquinone <=> 2-Octaprenyl-3-methyl-6-methoxy-1,4-benzoquinone. 2-Octaprenyl-6-methoxy-1,4-benzoquinone + S-Adenosyl-L-methionine <=> 2-Octaprenyl-3-methyl-6-methoxy-1,4-benzoquinone + S-Adenosyl-L-homocysteine (R04990). Catalysed by demethylmenaquinone methyltransferase / 2-methoxy-6-polyprenyl-1,4-benzoquinol methylase: UABHE_004925, ubiE.
- Chlorophyllide <=> Chlorophyll a. Chlorophyllide + Phytyl diphosphate <=> Chlorophyll a + Diphosphate (R06284, EC 2.5.1.62). Catalysed by chlorophyll/bacteriochlorophyll a synthase: UABHE_001238.
- Chlorophyllide b <=> Chlorophyll b. Chlorophyllide b + Phytyl diphosphate <=> Chlorophyll b + Diphosphate (R09067, EC 2.5.1.62). Catalysed by chlorophyll/bacteriochlorophyll a synthase: UABHE_001238.
- Bacteriochlorophyllide a <=> Geranylgeranyl bacteriochlorophyllide a. Geranylgeranyl diphosphate + Bacteriochlorophyllide a <=> Geranylgeranyl bacteriochlorophyllide a + Diphosphate (R11514, EC 2.5.1.133). Catalysed by chlorophyll/bacteriochlorophyll a synthase: UABHE_001238.
- 27-O-Demethylrifamycin SV <=> Rifamycin. S-Adenosyl-L-methionine + 27-O-Demethylrifamycin SV <=> S-Adenosyl-L-homocysteine + Rifamycin (R06998, EC 2.1.1.315). Catalysed by 27-O-demethylrifamycin SV methyltransferase: UABHE_000026.
- Diplopterol <=> Squalene. Squalene + H2O <=> Diplopterol (R07323, EC 4.2.1.129). Catalysed by squalene-hopene/tetraprenyl-beta-curcumene cyclase: shc (UABHE_002932).
- Sucrose <=> D-Fructose. Sucrose + H2O <=> D-Fructose + D-Glucose (R00801, EC 3.2.1.20). Catalysed by alpha-glucosidase: UABHE_006669, UABHE_006673.
- (S)-3-Methyl-2-oxopentanoic acid + Enzyme N6-(lipoyl)lysine <=> [Dihydrolipoyllysine-residue (2-methylpropanoyl)transferase] S-(2-methylbutanoyl)dihydrolipoyllysine + CO2 (R04225, EC 1.2.4.4). Catalysed by 2-oxoisovalerate dehydrogenase E1 component: UABHE_006700.
- Enzyme N6-(dihydrolipoyl)lysine + NAD+ <=> Enzyme N6-(lipoyl)lysine + NADH + H+ (R07618, EC 1.8.1.4). Catalysed by dihydrolipoyl dehydrogenase: lpdA.

## Other genes on the map
- UABHE_006759: [LysW]-aminoadipate kinase [K05828; EC 2.7.2.17, 2.7.2.19]
- argC (UABHE_006758): (GenBank) N-acetyl-gamma-glutamyl-phosphate reductase [K05829; EC 1.2.1.103, 1.2.1.106]
- UABHE_006760: aspartate aminotransferase family protein [K05830; EC 2.6.1.118, 2.6.1.124]
- UABHE_005656: VCBS repeat-containing protein [K21162]
- UABHE_003273: TauD/TfdA family dioxygenase [K22874; EC 1.14.20.9, 1.14.20.10]
- UABHE_003399: TauD/TfdA family dioxygenase [K22874; EC 1.14.20.9, 1.14.20.10]
- UABHE_003274: isocyanide synthase family protein [K22952; EC 4.1.99.24]
- UABHE_003401: isocyanide synthase family protein [K22952; EC 4.1.99.24]

## Modules complete in this genome
- Tryptophan biosynthesis, chorismate => tryptophan (M00023)
- C10-C20 isoprenoid biosynthesis, bacteria (M00364)
- Heme biosynthesis, plants and bacteria, glutamate => heme (M00121)
- dTDP-L-Rha biosynthesis, Glc-1P => dTDP-L-Rha (M00793)
